Pathway: Pantothenate and CoA biosynthesis - Cellvibrio sp. KY-GH-1
KEGG pathway ceg00770
Organism: Cellvibrio sp. KY-GH-1 (Prokaryotes > Bacteria > other Gammaproteobacteria > Cellvibrio)
Projected from a reference pathway through KEGG orthologs, so not all of it need apply to this organism.
Class: Metabolism > Metabolism of cofactors and vitamins

Coenzyme A biosynthesis, pantothenate => CoA (module M00120, complete in this genome):
Step 1: Pantothenate => D-4'-Phosphopantothenate. ATP + Pantothenate <=> ADP + D-4'-Phosphopantothenate (R03018, EC 2.7.1.33). Catalysed by type III pantothenate kinase: D0C16_19565.
Step 2: D-4'-Phosphopantothenate => (R)-4'-Phosphopantothenoyl-L-cysteine. CTP + D-4'-Phosphopantothenate + L-Cysteine <=> CMP + Diphosphate + (R)-4'-Phosphopantothenoyl-L-cysteine (R04231, EC 6.3.2.5). Catalysed by phosphopantothenoylcysteine decarboxylase / phosphopantothenate---cysteine ligase: coaBC (D0C16_16245).
Step 3: (R)-4'-Phosphopantothenoyl-L-cysteine => Pantetheine 4'-phosphate. (R)-4'-Phosphopantothenoyl-L-cysteine <=> Pantetheine 4'-phosphate + CO2 (R03269, EC 4.1.1.36). Catalysed by phosphopantothenoylcysteine decarboxylase / phosphopantothenate---cysteine ligase: coaBC.
Step 4: Pantetheine 4'-phosphate <=> Dephospho-CoA. ATP + Pantetheine 4'-phosphate <=> Diphosphate + Dephospho-CoA (R03035, EC 2.7.7.3). Catalysed by pantetheine-phosphate adenylyltransferase: D0C16_16210.
Step 5: Dephospho-CoA => CoA. ATP + Dephospho-CoA <=> ADP + CoA (R00130, EC 2.7.1.24). Catalysed by dephospho-CoA kinase: D0C16_11450.

Pantothenate biosynthesis, valine/L-aspartate => pantothenate (module M00119, partly present):
Step 1: L-Valine <=> 3-Methyl-2-oxobutanoic acid. L-Valine + 2-Oxoglutarate <=> 3-Methyl-2-oxobutanoic acid + L-Glutamate (R01214, EC 2.6.1.42). Catalysed by branched-chain amino acid aminotransferase: ilvE (D0C16_07685), D0C16_14660.
Step 2: 3-Methyl-2-oxobutanoic acid => 2-Dehydropantoate. 5,10-Methylenetetrahydrofolate + 3-Methyl-2-oxobutanoic acid + H2O <=> Tetrahydrofolate + 2-Dehydropantoate (R01226, EC 2.1.2.11). Catalysed by 3-methyl-2-oxobutanoate hydroxymethyltransferase: panB (D0C16_13735).
Step 3: 2-Dehydropantoate <=> (R)-Pantoate. Reaction R02472. No gene is listed for this step.
Step 4: New starting compound: L-Aspartate => beta-Alanine. L-Aspartate <=> beta-Alanine + CO2 (R00489, EC 4.1.1.11). Catalysed by aspartate 1-decarboxylase: D0C16_21425.
Step 5: (R)-Pantoate + beta-Alanine => Pantothenate. ATP + (R)-Pantoate + beta-Alanine <=> AMP + Diphosphate + Pantothenate (R02473, EC 6.3.2.1). Catalysed by pantoate--beta-alanine ligase: D0C16_21420.

Further reactions:
Pantetheine 4'-phosphate <=> Dephospho-CoA. Dephospho-CoA + H2O <=> Pantetheine 4'-phosphate + AMP (R03036, EC 3.6.1.9). Catalysed by nucleoside triphosphate diphosphatase: D0C16_23670.
CoA + Apo-[acyl-carrier protein] => Acyl-carrier protein + Adenosine 3',5'-bisphosphate. CoA + Apo-[acyl-carrier protein] <=> Adenosine 3',5'-bisphosphate + Acyl-carrier protein (R01625, EC 2.7.8.-). Catalysed by 4'-phosphopantetheinyl transferase: D0C16_12805, D0C16_12810, D0C16_19995.
Acyl-carrier protein => Pantetheine 4'-phosphate + Apo-[acyl-carrier protein]. Acyl-carrier protein + H2O <=> Pantetheine 4'-phosphate + Apo-[acyl-carrier protein] (R01623, EC 3.1.4.14). Catalysed by acyl carrier protein phosphodiesterase: D0C16_06760.
Pyruvate => (S)-2-Acetolactate. (S)-2-Acetolactate + CO2 <=> 2 Pyruvate (R00226, EC 2.2.1.6). Catalysed by acetolactate synthase I/II/III large subunit: D0C16_19480, D0C16_21780; acetolactate synthase I/III small subunit: D0C16_19485.
(S)-2-Acetolactate => (R)-2,3-Dihydroxy-3-methylbutanoate. (R)-2,3-Dihydroxy-3-methylbutanoate + NADP+ <=> (S)-2-Acetolactate + NADPH + H+ (R04439, EC 1.1.1.86). Catalysed by ketol-acid reductoisomerase: D0C16_19515.
(R)-2,3-Dihydroxy-3-methylbutanoate => 3-Methyl-2-oxobutanoic acid. (R)-2,3-Dihydroxy-3-methylbutanoate <=> 3-Methyl-2-oxobutanoic acid + H2O (R04441, EC 4.2.1.9). Catalysed by dihydroxy-acid dehydratase: D0C16_14440.
Pantetheine => Pantetheine 4'-phosphate. ATP + Pantetheine <=> ADP + Pantetheine 4'-phosphate (R02971, EC 2.7.1.33). Catalysed by type III pantothenate kinase: D0C16_19565.
N-((R)-Pantothenoyl)-L-cysteine => (R)-4'-Phosphopantothenoyl-L-cysteine. ATP + N-((R)-Pantothenoyl)-L-cysteine <=> ADP + (R)-4'-Phosphopantothenoyl-L-cysteine (R04391, EC 2.7.1.33). Catalysed by type III pantothenate kinase: D0C16_19565.

Modules complete in this genome:
Valine/isoleucine biosynthesis, pyruvate => valine / 2-oxobutanoate => isoleucine (M00019)
Coenzyme A biosynthesis, pantothenate => CoA (M00120)
